AGORA 1.03 Lactobacillus delbrueckii subsp. bulgaricus ATCC 11842: Fatty acid synthesis
Organism: Lactobacillus delbrueckii subsp. bulgaricus ATCC 11842
106 reactions and 7 genes.

1. 2-methylpropionyl-ACPmalonyl-[acyl-carrier-protein] C-acyltransferase (decarboxylating) (3OAS2M3)
   2-methylpropionyl-ACP,isobutyryl-ACP + H+ + Malonyl-[acyl-carrier protein] => 4-methyl-3-oxo-pentanoyl-ACP + acyl carrier protein + CO2  (cytosol)
   Genes: 390333.10.peg.844 and 390333.10.peg.848

2. 4-methyl-3-oxo-pentanoyl-ACPNADP+ oxidoreductase (3OAR4M5)
   4-methyl-3-oxo-pentanoyl-ACP + H+ + NADPH <=> 4-methyl-3-hydroxy-pentanoyl-ACP + NADP+  (cytosol)
   Genes: 390333.10.peg.847 or 390333.10.peg.551

3. 4-methyl-3-hydroxy-pentanoyl-ACP hydro-lyase (3HAD4M5)
   4-methyl-3-hydroxy-pentanoyl-ACP => 4-methyl-trans-pent-2-enoyl-ACP + H2O  (cytosol)
   Genes: 390333.10.peg.850 or 390333.10.peg.1591

4. 4-methyl-trans-pent-2-enoyl-ACPNAD+ oxidoreductase (A-specific) (EAR4M5x)
   4-methyl-trans-pent-2-enoyl-ACP + H+ + NADH => 4-methyl-pentanoyl-ACP + NAD+  (cytosol)
   Genes: 390333.10.peg.854

5. 4-methyl-pentanoyl-ACPmalonyl-[acyl-carrier-protein] C-acyltransferase (decarboxylating) (3OAS4M5)
   4-methyl-pentanoyl-ACP + H+ + Malonyl-[acyl-carrier protein] => 6-methyl-3-oxo-heptanoyl-ACP + acyl carrier protein + CO2  (cytosol)
   Genes: 390333.10.peg.844 and 390333.10.peg.848

6. 6-methyl-3-oxo-heptanoyl-ACPNADP+ oxidoreductase (3OAR6M7)
   6-methyl-3-oxo-heptanoyl-ACP + H+ + NADPH <=> 6-methyl-3-hydroxy-heptanoyl-ACP + NADP+  (cytosol)
   Genes: 390333.10.peg.847 or 390333.10.peg.551

7. 6-methyl-3-hydroxy-heptanoyl-ACP hydro-lyase (3HAD6M7)
   6-methyl-3-hydroxy-heptanoyl-ACP => 6-methyl-trans-hept-2-enoyl-ACP + H2O  (cytosol)
   Genes: 390333.10.peg.850 or 390333.10.peg.1591

8. 6-methyl-trans-hept-2-enoyl-ACPNAD+ oxidoreductase (A-specific) (EAR6M7x)
   6-methyl-trans-hept-2-enoyl-ACP + H+ + NADH => 6-methyl-heptanoyl-ACP + NAD+  (cytosol)
   Genes: 390333.10.peg.854

9. 6-methyl-heptanoyl-ACPmalonyl-[acyl-carrier-protein] C-acyltransferase (decarboxylating) (3OAS6M7)
   6-methyl-heptanoyl-ACP + H+ + Malonyl-[acyl-carrier protein] => 8-methyl-3-oxo-nonanoyl-ACP + acyl carrier protein + CO2  (cytosol)
   Genes: 390333.10.peg.844 and 390333.10.peg.848

10. 8-methyl-3-oxo-nonanoyl-ACPNADP+ oxidoreductase (3OAR8M9)
   8-methyl-3-oxo-nonanoyl-ACP + H+ + NADPH <=> 8-methyl-3-hydroxy-nonanoyl-ACP + NADP+  (cytosol)
   Genes: 390333.10.peg.847 or 390333.10.peg.551

11. 8-methyl-3-hydroxy-nonanoyl-ACP hydro-lyase (3HAD8M9)
   8-methyl-3-hydroxy-nonanoyl-ACP => 8-methyl-trans-non-2-enoyl-ACP + H2O  (cytosol)
   Genes: 390333.10.peg.850 or 390333.10.peg.1591

12. 8-methyl-trans-non-2-enoyl-ACPNAD+ oxidoreductase (A-specific) (EAR8M9x)
   8-methyl-trans-non-2-enoyl-ACP + H+ + NADH => 8-methyl-nonanoyl-ACP + NAD+  (cytosol)
   Genes: 390333.10.peg.854

13. 8-methyl-nonanoyl-ACPmalonyl-[acyl-carrier-protein] C-acyltransferase (decarboxylating) (3OAS8M9)
   8-methyl-nonanoyl-ACP + H+ + Malonyl-[acyl-carrier protein] => 10-methyl-3-oxo-undecanoyl-ACP + acyl carrier protein + CO2  (cytosol)
   Genes: 390333.10.peg.844 and 390333.10.peg.848

14. 10-methyl-3-oxo-undecanoyl-ACPNADP+ oxidoreductase (3OAR10M11)
   10-methyl-3-oxo-undecanoyl-ACP + H+ + NADPH <=> 10-methyl-3-hydroxy-undecanoyl-ACP + NADP+  (cytosol)
   Genes: 390333.10.peg.847 or 390333.10.peg.551

15. 10-methyl-3-hydroxy-undecanoyl-ACP hydro-lyase (3HAD10M11)
   10-methyl-3-hydroxy-undecanoyl-ACP => 10-methyl-trans-undec-2-enoyl-ACP + H2O  (cytosol)
   Genes: 390333.10.peg.850 or 390333.10.peg.1591

16. 10-methyl-trans-undec-2-enoyl-ACPNAD+ oxidoreductase (A-specific) (EAR10M11x)
   10-methyl-trans-undec-2-enoyl-ACP + H+ + NADH => 10-methyl-undecanoyl-ACP + NAD+  (cytosol)
   Genes: 390333.10.peg.854

17. 10-methyl-undecanoyl-ACPmalonyl-[acyl-carrier-protein] C-acyltransferase (decarboxylating) (3OAS10M11)
   10-methyl-undecanoyl-ACP + H+ + Malonyl-[acyl-carrier protein] => 12-methyl-3-oxo-tridecanoyl-ACP + acyl carrier protein + CO2  (cytosol)
   Genes: 390333.10.peg.844 and 390333.10.peg.848

18. 12-methyl-3-oxo-tridecanoyl-ACPNADP+ oxidoreductase (3OAR12M13)
   12-methyl-3-oxo-tridecanoyl-ACP + H+ + NADPH <=> 12-methyl-3-hydroxy-tridecanoyl-ACP + NADP+  (cytosol)
   Genes: 390333.10.peg.847 or 390333.10.peg.551

19. 12-methyl-3-hydroxy-tridecanoyl-ACP hydro-lyase (3HAD12M13)
   12-methyl-3-hydroxy-tridecanoyl-ACP => 12-methyl-trans-tridec-2-enoyl-ACP + H2O  (cytosol)
   Genes: 390333.10.peg.850 or 390333.10.peg.1591

20. 12-methyl-trans-tridec-2-enoyl-ACPNAD+ oxidoreductase (A-specific) (EAR12M13x)
   12-methyl-trans-tridec-2-enoyl-ACP + H+ + NADH => 12-methyl-tridecanoyl-ACP + NAD+  (cytosol)
   Genes: 390333.10.peg.854

21. 12-methyl-tridecanoyl-ACPmalonyl-[acyl-carrier-protein] C-acyltransferase (decarboxylating) (3OAS12M13)
   12-methyl-tridecanoyl-ACP + H+ + Malonyl-[acyl-carrier protein] => 14-methyl-3-oxo-pentadecanoyl-ACP + acyl carrier protein + CO2  (cytosol)
   Genes: 390333.10.peg.844 and 390333.10.peg.848

22. 14-methyl-3-oxo-pentadecanoyl-ACPNADP+ oxidoreductase (3OAR14M15)
   14-methyl-3-oxo-pentadecanoyl-ACP + H+ + NADPH <=> 14-methyl-3-hydroxy-pentadecanoyl-ACP + NADP+  (cytosol)
   Genes: 390333.10.peg.847 or 390333.10.peg.551

23. 14-methyl-3-hydroxy-pentadecanoyl-ACP hydro-lyase (3HAD14M15)
   14-methyl-3-hydroxy-pentadecanoyl-ACP => 14-methyl-trans-pentadec-2-enoyl-ACP + H2O  (cytosol)
   Genes: 390333.10.peg.850 or 390333.10.peg.1591

24. 14-methyl-trans-pentadec-2-enoyl-ACPNAD+ oxidoreductase (A-specific) (EAR14M15x)
   14-methyl-trans-pentadec-2-enoyl-ACP + H+ + NADH => 14-methyl-pentadecanoyl-ACP + NAD+  (cytosol)
   Genes: 390333.10.peg.854

25. acyl-[acyl-carrier-protein] synthetase  (n-C12:0) (AACPS7), EC 6.2.1.
   acyl carrier protein + ATP + laurate => AMP + Dodecanoyl-ACP (n-C12:0ACP) + Diphosphate  (cytosol)

26. 3-oxoacyl-[acyl-carrier-protein] synthase (n-C14:0) (3OAS140), EC 2.3.1.86
   Dodecanoyl-ACP (n-C12:0ACP) + H+ + Malonyl-[acyl-carrier protein] => 3-Oxotetradecanoyl-[acyl-carrier protein] + acyl carrier protein + CO2  (cytosol)
   Genes: 390333.10.peg.844 and 390333.10.peg.848

27. 3-oxoacyl-[acyl-carrier-protein] reductase (n-C14:0) (3OAR140), EC 1.1.1.100, 2.3.1.-, 2.3.1.85
   3-Oxotetradecanoyl-[acyl-carrier protein] + H+ + NADPH <=> (R)-3-Hydroxytetradecanoyl-[acyl-carrier protein] + NADP+  (cytosol)
   Genes: 390333.10.peg.847 or 390333.10.peg.551

28. 3-hydroxyacyl-[acyl-carrier-protein] dehydratase (n-C14:0) (3HAD140), EC 2.3.1.-, 2.3.1.85, 2.3.1.86
   (R)-3-Hydroxytetradecanoyl-[acyl-carrier protein] => H2O + trans-Tetradec-2-enoyl-[acyl-carrier protein]  (cytosol)
   Genes: 390333.10.peg.850 or 390333.10.peg.1591

29. enoyl-[acyl-carrier-protein] reductase (NADH) (n-C14:0) (EAR140x), EC 2.3.1.-
   H+ + NADH + trans-Tetradec-2-enoyl-[acyl-carrier protein] => Myristoyl-ACP (n-C14:0ACP) + NAD+  (cytosol)
   Genes: 390333.10.peg.854

30. 3-oxoacyl-[acyl-carrier-protein] synthase (n-C16:0) (3OAS160), EC 2.3.1.86
   H+ + Malonyl-[acyl-carrier protein] + Myristoyl-ACP (n-C14:0ACP) => 3-Oxohexadecanoyl-[acyl-carrier protein] + acyl carrier protein + CO2  (cytosol)
   Genes: 390333.10.peg.844 and 390333.10.peg.848

31. 3-oxoacyl-[acyl-carrier-protein] reductase (n-C16:0) (3OAR160), EC 1.1.1.100, 2.3.1.-, 2.3.1.85
   3-Oxohexadecanoyl-[acyl-carrier protein] + H+ + NADPH <=> R-3-hydroxypalmitoyl-[acyl-carrier protein] + NADP+  (cytosol)
   Genes: 390333.10.peg.847 or 390333.10.peg.551

32. 3-hydroxyacyl-[acyl-carrier-protein] dehydratase (n-C16:0) (3HAD160), EC 2.3.1.-, 2.3.1.85, 2.3.1.86
   R-3-hydroxypalmitoyl-[acyl-carrier protein] => H2O + trans-Hexadec-2-enoyl-[acyl-carrier protein]  (cytosol)
   Genes: 390333.10.peg.850 or 390333.10.peg.1591

33. enoyl-[acyl-carrier-protein] reductase (NADH) (n-C16:0) (EAR160x), EC 1.3.1.9
   H+ + NADH + trans-Hexadec-2-enoyl-[acyl-carrier protein] => NAD+ + Palmitoyl-ACP (n-C16:0ACP)  (cytosol)
   Genes: 390333.10.peg.854

34. 3-oxoacyl-[acyl-carrier-protein] synthase (n-C18:0) (3OAS180), EC 2.3.1.41
   H+ + Malonyl-[acyl-carrier protein] + Palmitoyl-ACP (n-C16:0ACP) => 3-Oxooctadecanoyl-[acyl-carrier protein] + acyl carrier protein + CO2  (cytosol)
   Genes: 390333.10.peg.844 and 390333.10.peg.848

35. 3-oxoacyl-[acyl-carrier-protein] reductase (n-C18:0) (3OAR180), EC 1.1.1.100
   3-Oxooctadecanoyl-[acyl-carrier protein] + H+ + NADPH <=> (R)-3-Hydroxyoctadecanoyl-[acyl-carrier protein] + NADP+  (cytosol)
   Genes: 390333.10.peg.847 or 390333.10.peg.551

36. 3-hydroxyacyl-[acyl-carrier-protein] dehydratase (n-C18:0) (3HAD180), EC 2.3.1.-, 4.2.1.-, 4.2.1.61
   (R)-3-Hydroxyoctadecanoyl-[acyl-carrier protein] => H2O + trans-octadec-2-enoyl-[acyl-carrier protein]  (cytosol)
   Genes: 390333.10.peg.850 or 390333.10.peg.1591

37. enoyl-[acyl-carrier-protein] reductase (NADH) (n-C18:0) (EAR180x), EC 1.3.1.9
   H+ + NADH + trans-octadec-2-enoyl-[acyl-carrier protein] => NAD+ + Octadecanoyl-ACP (n-C18:0ACP)  (cytosol)
   Genes: 390333.10.peg.854

38. 3-hydroxy-palmetoyl-ACP synthesis (KAS_HP)
   2 H+ + Malonyl-[acyl-carrier protein] + Myristoyl-ACP (n-C14:0ACP) + NADPH => R-3-hydroxypalmitoyl-[acyl-carrier protein] + acyl carrier protein + CO2 + NADP+  (cytosol)

39. 3-methylbutanoyl-ACPmalonyl-[acyl-carrier-protein] C-acyltransferase (decarboxylating) (3OAS3M4)
   3-methylbutanoyl-ACP,isovaleryl-ACP + H+ + Malonyl-[acyl-carrier protein] => 5-methyl-3-oxo-hexanoyl-ACP + acyl carrier protein + CO2  (cytosol)
   Genes: 390333.10.peg.844 and 390333.10.peg.848

40. 5-methyl-3-oxo-hexanoyl-ACPNADP+ oxidoreductase (3OAR5M6)
   5-methyl-3-oxo-hexanoyl-ACP + H+ + NADPH <=> 5-methyl-3-hydroxy-hexanoyl-ACP + NADP+  (cytosol)
   Genes: 390333.10.peg.847 or 390333.10.peg.551

41. 5-methyl-3-hydroxy-hexanoyl-ACP hydro-lyase (3HAD5M6)
   5-methyl-3-hydroxy-hexanoyl-ACP => 5-methyl-trans-hex-2-enoyl-ACP + H2O  (cytosol)
   Genes: 390333.10.peg.850 or 390333.10.peg.1591

42. 5-methyl-trans-hex-2-enoyl-ACPNAD+ oxidoreductase (A-specific) (EAR5M6x)
   5-methyl-trans-hex-2-enoyl-ACP + H+ + NADH => 5-methyl-hexanoyl-ACP + NAD+  (cytosol)
   Genes: 390333.10.peg.854

43. 5-methyl-hexanoyl-ACPmalonyl-[acyl-carrier-protein] C-acyltransferase (decarboxylating) (3OAS5M6)
   5-methyl-hexanoyl-ACP + H+ + Malonyl-[acyl-carrier protein] => 7-methyl-3-oxo-octanoyl-ACP + acyl carrier protein + CO2  (cytosol)
   Genes: 390333.10.peg.844 and 390333.10.peg.848

44. 7-methyl-3-oxo-octanoyl-ACPNADP+ oxidoreductase (3OAR7M8)
   7-methyl-3-oxo-octanoyl-ACP + H+ + NADPH <=> 7-methyl-3-hydroxy-octanoyl-ACP + NADP+  (cytosol)
   Genes: 390333.10.peg.847 or 390333.10.peg.551

45. 7-methyl-3-hydroxy-octanoyl-ACP hydro-lyase (3HAD7M8)
   7-methyl-3-hydroxy-octanoyl-ACP => 7-methyl-trans-oct-2-enoyl-ACP + H2O  (cytosol)
   Genes: 390333.10.peg.850 or 390333.10.peg.1591

46. 7-methyl-trans-oct-2-enoyl-ACPNAD+ oxidoreductase (A-specific) (EAR7M8x)
   7-methyl-trans-oct-2-enoyl-ACP + H+ + NADH => 7-methyl-octanoyl-ACP + NAD+  (cytosol)
   Genes: 390333.10.peg.854

47. 7-methyl-octanoyl-ACPmalonyl-[acyl-carrier-protein] C-acyltransferase (decarboxylating) (3OAS7M8)
   7-methyl-octanoyl-ACP + H+ + Malonyl-[acyl-carrier protein] => 9-methyl-3-oxo-decanoyl-ACP + acyl carrier protein + CO2  (cytosol)
   Genes: 390333.10.peg.844 and 390333.10.peg.848

48. 9-methyl-3-oxo-decanoyl-ACPNADP+ oxidoreductase (3OAR9M10)
   9-methyl-3-oxo-decanoyl-ACP + H+ + NADPH <=> 9-methyl-3-hydroxy-decanoyl-ACP + NADP+  (cytosol)
   Genes: 390333.10.peg.847 or 390333.10.peg.551

49. 9-methyl-3-hydroxy-decanoyl-ACP hydro-lyase (3HAD9M10)
   9-methyl-3-hydroxy-decanoyl-ACP => 9-methyl-trans-dec-2-enoyl-ACP + H2O  (cytosol)
   Genes: 390333.10.peg.850 or 390333.10.peg.1591

50. 9-methyl-trans-dec-2-enoyl-ACPNAD+ oxidoreductase (A-specific) (EAR9M10x)
   9-methyl-trans-dec-2-enoyl-ACP + H+ + NADH => 9-methyl-decanoyl-ACP + NAD+  (cytosol)
   Genes: 390333.10.peg.854

51. 9-methyl-decanoyl-ACPmalonyl-[acyl-carrier-protein] C-acyltransferase (decarboxylating) (3OAS9M10)
   9-methyl-decanoyl-ACP + H+ + Malonyl-[acyl-carrier protein] => 11-methyl-3-oxo-dodecanoyl-ACP + acyl carrier protein + CO2  (cytosol)
   Genes: 390333.10.peg.844 and 390333.10.peg.848

52. 11-methyl-3-oxo-dodecanoyl-ACPNADP+ oxidoreductase (3OAR11M12)
   11-methyl-3-oxo-dodecanoyl-ACP + H+ + NADPH <=> 11-methyl-3-hydroxy-dodecanoyl-ACP + NADP+  (cytosol)
   Genes: 390333.10.peg.847 or 390333.10.peg.551

53. 11-methyl-3-hydroxy-dodecanoyl-ACP hydro-lyase (3HAD11M12)
   11-methyl-3-hydroxy-dodecanoyl-ACP => 11-methyl-trans-dodec-2-enoyl-ACP + H2O  (cytosol)
   Genes: 390333.10.peg.850 or 390333.10.peg.1591

54. 11-methyl-trans-dodec-2-enoyl-ACPNAD+ oxidoreductase (A-specific) (EAR11M12x)
   11-methyl-trans-dodec-2-enoyl-ACP + H+ + NADH => 11-methyl-dodecanoyl-ACP + NAD+  (cytosol)
   Genes: 390333.10.peg.854

55. 11-methyl-dodecanoyl-ACPmalonyl-[acyl-carrier-protein] C-acyltransferase (decarboxylating) (3OAS11M12)
   11-methyl-dodecanoyl-ACP + H+ + Malonyl-[acyl-carrier protein] => 13-methyl-3-oxo-tetra-decanoyl-ACP + acyl carrier protein + CO2  (cytosol)
   Genes: 390333.10.peg.844 and 390333.10.peg.848

56. 13-methyl-3-oxo-tetra-decanoyl-ACPNADP+ oxidoreductase (3OAR13M14)
   13-methyl-3-oxo-tetra-decanoyl-ACP + H+ + NADPH <=> 13-methyl-3-hydroxy-tetra-decanoyl-ACP + NADP+  (cytosol)
   Genes: 390333.10.peg.847 or 390333.10.peg.551

57. 13-methyl-3-hydroxy-tetra-decanoyl-ACP hydro-lyase (3HAD13M14)
   13-methyl-3-hydroxy-tetra-decanoyl-ACP => 13-methyl-trans-tetra-dec-2-enoyl-ACP + H2O  (cytosol)
   Genes: 390333.10.peg.850 or 390333.10.peg.1591

58. 13-methyl-trans-tetra-dec-2-enoyl-ACPNAD+ oxidoreductase (A-specific) (EAR13M14x)
   13-methyl-trans-tetra-dec-2-enoyl-ACP + H+ + NADH => 13-methyl-tetra-decanoyl-ACP + NAD+  (cytosol)
   Genes: 390333.10.peg.854

59. 13-methyl-tetra-decanoyl-ACPmalonyl-[acyl-carrier-protein] C-acyltransferase (decarboxylating) (3OAS13M14)
   13-methyl-tetra-decanoyl-ACP + H+ + Malonyl-[acyl-carrier protein] => 15-methyl-3-oxo-hexa-decanoyl-ACP + acyl carrier protein + CO2  (cytosol)
   Genes: 390333.10.peg.844 and 390333.10.peg.848

60. 15-methyl-3-oxo-hexa-decanoyl-ACPNADP+ oxidoreductase (3OAR15M16)
   15-methyl-3-oxo-hexa-decanoyl-ACP + H+ + NADPH <=> 15-methyl-3-hydroxy-hexa-decanoyl-ACP + NADP+  (cytosol)
   Genes: 390333.10.peg.847 or 390333.10.peg.551

61. 15-methyl-3-hydroxy-hexa-decanoyl-ACP hydro-lyase (3HAD15M16)
   15-methyl-3-hydroxy-hexa-decanoyl-ACP => 15-methyl-trans-hexa-dec-2-enoyl-ACP + H2O  (cytosol)
   Genes: 390333.10.peg.850 or 390333.10.peg.1591

62. 15-methyl-trans-hexa-dec-2-enoyl-ACPNAD+ oxidoreductase (A-specific) (EAR15M16x)
   15-methyl-trans-hexa-dec-2-enoyl-ACP + H+ + NADH => 15-methyl-hexa-decanoyl-ACP + NAD+  (cytosol)
   Genes: 390333.10.peg.854

63. 4-methyl-3-oxo-hexanoyl-ACPmalonyl-[acyl-carrier-protein] C-acyltransferase (decarboxylating) (3OAS4M3O6)
   2-methylbutanoyl-ACP,2-methylbutyryl-ACP + H+ + Malonyl-[acyl-carrier protein] => 4-methyl-3-oxo-hexanoyl-ACP + acyl carrier protein + CO2  (cytosol)
   Genes: 390333.10.peg.844 and 390333.10.peg.848

64. 4-methyl-3-oxo-hexanoyl-ACPNADP+ oxidoreductase (3OAR4M6)
   4-methyl-3-oxo-hexanoyl-ACP + H+ + NADPH <=> 4-methyl-3-hydroxy-hexanoyl-ACP + NADP+  (cytosol)
   Genes: 390333.10.peg.847 or 390333.10.peg.551

65. 4-methyl-3-hydroxy-hexanoyl-ACP hydro-lyase (3HAD4M6)
   4-methyl-3-hydroxy-hexanoyl-ACP => 4-methyl-trans-hex-2-enoyl-ACP + H2O  (cytosol)
   Genes: 390333.10.peg.850 or 390333.10.peg.1591

66. 4-methyl-trans-hex-2-enoyl-ACPNAD+ oxidoreductase (A-specific) (EAR4M6x)
   4-methyl-trans-hex-2-enoyl-ACP + H+ + NADH => 4-methyl-hexanoyl-ACP + NAD+  (cytosol)
   Genes: 390333.10.peg.854

67. 4-methyl-hexanoyl-ACPmalonyl-[acyl-carrier-protein] C-acyltransferase (decarboxylating) (3OAS4M6)
   4-methyl-hexanoyl-ACP + H+ + Malonyl-[acyl-carrier protein] => 6-methyl-3-oxo-octanoyl-ACP + acyl carrier protein + CO2  (cytosol)
   Genes: 390333.10.peg.844 and 390333.10.peg.848

68. 6-methyl-3-oxo-octanoyl-ACPNADP+ oxidoreductase (3OAR6M8)
   6-methyl-3-oxo-octanoyl-ACP + H+ + NADPH <=> 6-methyl-3-hydroxy-octanoyl-ACP + NADP+  (cytosol)
   Genes: 390333.10.peg.847 or 390333.10.peg.551

69. 6-methyl-3-hydroxy-octanoyl-ACP hydro-lyase (3HAD6M8)
   6-methyl-3-hydroxy-octanoyl-ACP => 6-methyl-trans-oct-2-enoyl-ACP + H2O  (cytosol)
   Genes: 390333.10.peg.850 or 390333.10.peg.1591

70. 6-methyl-trans-oct-2-enoyl-ACPNAD+ oxidoreductase (A-specific) (EAR6M8x)
   6-methyl-trans-oct-2-enoyl-ACP + H+ + NADH => 6-methyl-octanoyl-ACP + NAD+  (cytosol)
   Genes: 390333.10.peg.854

71. 6-methyl-octanoyl-ACPmalonyl-[acyl-carrier-protein] C-acyltransferase (decarboxylating) (3OAS6M8)
   6-methyl-octanoyl-ACP + H+ + Malonyl-[acyl-carrier protein] => 8-methyl-3-oxo-decanoyl-ACP + acyl carrier protein + CO2  (cytosol)
   Genes: 390333.10.peg.844 and 390333.10.peg.848

72. 8-methyl-3-oxo-decanoyl-ACPNADP+ oxidoreductase (3OAR8M10)
   8-methyl-3-oxo-decanoyl-ACP + H+ + NADPH <=> 8-methyl-3-hydroxy-decanoyl-ACP + NADP+  (cytosol)
   Genes: 390333.10.peg.847 or 390333.10.peg.551

73. 8-methyl-3-hydroxy-decanoyl-ACP hydro-lyase (3HAD8M10)
   8-methyl-3-hydroxy-decanoyl-ACP => 8-methyl-trans-dec-2-enoyl-ACP + H2O  (cytosol)
   Genes: 390333.10.peg.850 or 390333.10.peg.1591

74. 8-methyl-trans-dec-2-enoyl-ACPNAD+ oxidoreductase (A-specific) (EAR8M10x)
   8-methyl-trans-dec-2-enoyl-ACP + H+ + NADH => 8-methyl-decanoyl-ACP + NAD+  (cytosol)
   Genes: 390333.10.peg.854

75. 8-methyl-decanoyl-ACPmalonyl-[acyl-carrier-protein] C-acyltransferase (decarboxylating) (3OAS8M10)
   8-methyl-decanoyl-ACP + H+ + Malonyl-[acyl-carrier protein] => 10-methyl-3-oxo-dodecanoyl-ACP + acyl carrier protein + CO2  (cytosol)
   Genes: 390333.10.peg.844 and 390333.10.peg.848

76. 10-methyl-3-oxo-dodecanoyl-ACPNADP+ oxidoreductase (3OAR10M12)
   10-methyl-3-oxo-dodecanoyl-ACP + H+ + NADPH <=> 10-methyl-3-hydroxy-dodecanoyl-ACP + NADP+  (cytosol)
   Genes: 390333.10.peg.847 or 390333.10.peg.551

77. 10-methyl-3-hydroxy-dodecanoyl-ACP hydro-lyase (3HAD10M12)
   10-methyl-3-hydroxy-dodecanoyl-ACP => 10-methyl-trans-dodec-2-enoyl-ACP + H2O  (cytosol)
   Genes: 390333.10.peg.850 or 390333.10.peg.1591

78. 10-methyl-trans-dodec-2-enoyl-ACPNAD+ oxidoreductase (A-specific) (EAR10M12x)
   10-methyl-trans-dodec-2-enoyl-ACP + H+ + NADH => 10-methyl-dodecanoyl-ACP + NAD+  (cytosol)
   Genes: 390333.10.peg.854

79. 10-methyl-dodecanoyl-ACPmalonyl-[acyl-carrier-protein] C-acyltransferase (decarboxylating) (3OAS10M12)
   10-methyl-dodecanoyl-ACP + H+ + Malonyl-[acyl-carrier protein] => 12-methyl-3-oxo-tetra-decanoyl-ACP + acyl carrier protein + CO2  (cytosol)
   Genes: 390333.10.peg.844 and 390333.10.peg.848

80. 12-methyl-3-oxo-tetra-decanoyl-ACPNADP+ oxidoreductase (3OAR12M14)
   12-methyl-3-oxo-tetra-decanoyl-ACP + H+ + NADPH <=> 12-methyl-3-hydroxy-tetra-decanoyl-ACP + NADP+  (cytosol)
   Genes: 390333.10.peg.847 or 390333.10.peg.551

81. 12-methyl-3-hydroxy-tetra-decanoyl-ACP hydro-lyase (3HAD12M14)
   12-methyl-3-hydroxy-tetra-decanoyl-ACP => 12-methyl-trans-tetra-dec-2-enoyl-ACP + H2O  (cytosol)
   Genes: 390333.10.peg.850 or 390333.10.peg.1591

82. 12-methyl-trans-tetra-dec-2-enoyl-ACPNAD+ oxidoreductase (A-specific) (EAR12M14x)
   12-methyl-trans-tetra-dec-2-enoyl-ACP + H+ + NADH => 12-methyl-tetra-decanoyl-ACP + NAD+  (cytosol)
   Genes: 390333.10.peg.854

83. 12-methyl-tetra-decanoyl-ACPmalonyl-[acyl-carrier-protein] C-acyltransferase (decarboxylating) (3OAS12M14)
   12-methyl-tetra-decanoyl-ACP + H+ + Malonyl-[acyl-carrier protein] => 14-methyl-3-oxo-hexa-decanoyl-ACP + acyl carrier protein + CO2  (cytosol)
   Genes: 390333.10.peg.844 and 390333.10.peg.848

84. 14-methyl-3-oxo-hexa-decanoyl-ACPNADP+ oxidoreductase (3OAR14M16)
   14-methyl-3-oxo-hexa-decanoyl-ACP + H+ + NADPH <=> 14-methyl-3-hydroxy-hexa-decanoyl-ACP + NADP+  (cytosol)
   Genes: 390333.10.peg.847 or 390333.10.peg.551

85. 14-methyl-3-hydroxy-hexa-decanoyl-ACP hydro-lyase (3HAD14M16)
   14-methyl-3-hydroxy-hexa-decanoyl-ACP => 14-methyl-trans-hexa-dec-2-enoyl-ACP + H2O  (cytosol)
   Genes: 390333.10.peg.850 or 390333.10.peg.1591

86. 14-methyl-trans-hexa-dec-2-enoyl-ACPNAD+ oxidoreductase (A-specific) (EAR14M16x)
   14-methyl-trans-hexa-dec-2-enoyl-ACP + H+ + NADH => 14-methyl-hexa-decanoyl-ACP + NAD+  (cytosol)
   Genes: 390333.10.peg.854

87. beta-ketoacyl-ACP synthase (KAS14), EC 2.3.1.-, 2.3.1.179, 2.3.1.180
   Acetyl-ACP + H+ + Malonyl-[acyl-carrier protein] => acyl carrier protein + Acetoacetyl-ACP + CO2  (cytosol)
   Genes: 390333.10.peg.844 and 390333.10.peg.848

88. 3-oxoacyl-[acyl-carrier-protein] reductase (n-C4:0) (3OAR40), EC 1.1.1.100
   Acetoacetyl-ACP + H+ + NADPH <=> (3R)-3-Hydroxyacyl-[acyl-carrier protein] + NADP+  (cytosol)
   Genes: 390333.10.peg.847 or 390333.10.peg.551

89. 3-hydroxyacyl-[acyl-carrier-protein] dehydratase (n-C4:0) (3HAD40), EC 4.2.1.58
   (3R)-3-Hydroxyacyl-[acyl-carrier protein] => But-2-enoyl-[acyl-carrier protein] + H2O  (cytosol)
   Genes: 390333.10.peg.850 or 390333.10.peg.1591

90. enoyl-[acyl-carrier-protein] reductase (NADH) (n-C4:0) (EAR40x), EC 2.3.1.-
   But-2-enoyl-[acyl-carrier protein] + H+ + NADH => Butyryl-ACP (n-C4:0ACP) + NAD+  (cytosol)
   Genes: 390333.10.peg.854

91. 3-oxoacyl-[acyl-carrier-protein] synthase (n-C6:0) (3OAS60), EC 2.3.1.86
   Butyryl-ACP (n-C4:0ACP) + H+ + Malonyl-[acyl-carrier protein] => 3-Oxohexanoyl-[acyl-carrier protein] + acyl carrier protein + CO2  (cytosol)
   Genes: 390333.10.peg.844 and 390333.10.peg.848

92. 3-oxoacyl-[acyl-carrier-protein] reductase (n-C6:0) (3OAR60), EC 1.1.1.100, 2.3.1.-, 2.3.1.85
   3-Oxohexanoyl-[acyl-carrier protein] + H+ + NADPH <=> (R)-3-Hydroxyhexanoyl-[acyl-carrier protein] + NADP+  (cytosol)
   Genes: 390333.10.peg.847 or 390333.10.peg.551

93. 3-hydroxyacyl-[acyl-carrier-protein] dehydratase (n-C6:0) (3HAD60), EC 2.3.1.-, 2.3.1.85, 2.3.1.86
   (R)-3-Hydroxyhexanoyl-[acyl-carrier protein] => H2O + trans-Hex-2-enoyl-[acyl-carrier protein]  (cytosol)
   Genes: 390333.10.peg.850 or 390333.10.peg.1591

94. enoyl-[acyl-carrier-protein] reductase (NADH) (n-C6:0) (EAR60x), EC 2.3.1.-
   H+ + NADH + trans-Hex-2-enoyl-[acyl-carrier protein] => Hexanoyl-ACP (n-C6:0ACP) + NAD+  (cytosol)
   Genes: 390333.10.peg.854

95. 3-oxoacyl-[acyl-carrier-protein] synthase (n-C8:0) (3OAS80), EC 2.3.1.86
   H+ + Hexanoyl-ACP (n-C6:0ACP) + Malonyl-[acyl-carrier protein] => 3-Oxooctanoyl-[acyl-carrier protein] + acyl carrier protein + CO2  (cytosol)
   Genes: 390333.10.peg.844 and 390333.10.peg.848

96. 3-oxoacyl-[acyl-carrier-protein] reductase (n-C8:0) (3OAR80), EC 1.1.1.100, 2.3.1.-, 2.3.1.85
   3-Oxooctanoyl-[acyl-carrier protein] + H+ + NADPH <=> (R)-3-Hydroxyoctanoyl-[acyl-carrier protein] + NADP+  (cytosol)
   Genes: 390333.10.peg.847 or 390333.10.peg.551

97. 3-hydroxyacyl-[acyl-carrier-protein] dehydratase (n-C8:0) (3HAD80), EC 2.3.1.-, 2.3.1.85, 2.3.1.86
   (R)-3-Hydroxyoctanoyl-[acyl-carrier protein] => H2O + trans-Oct-2-enoyl-[acyl-carrier protein]  (cytosol)
   Genes: 390333.10.peg.850 or 390333.10.peg.1591

98. enoyl-[acyl-carrier-protein] reductase (NADH) (n-C8:0) (EAR80x), EC 2.3.1.-
   H+ + NADH + trans-Oct-2-enoyl-[acyl-carrier protein] => NAD+ + Octanoyl-ACP (n-C8:0ACP)  (cytosol)
   Genes: 390333.10.peg.854

99. 3-oxoacyl-[acyl-carrier-protein] synthase (n-C10:0) (3OAS100), EC 2.3.1.86
   H+ + Malonyl-[acyl-carrier protein] + Octanoyl-ACP (n-C8:0ACP) => 3-Oxodecanoyl-[acyl-carrier protein] + acyl carrier protein + CO2  (cytosol)
   Genes: 390333.10.peg.844 and 390333.10.peg.848

100. 3-oxoacyl-[acyl-carrier-protein] reductase (n-C10:0) (3OAR100), EC 1.1.1.100, 2.3.1.-, 2.3.1.85
   3-Oxodecanoyl-[acyl-carrier protein] + H+ + NADPH <=> (R)-3-Hydroxydecanoyl-[acyl-carrier protein] + NADP+  (cytosol)
   Genes: 390333.10.peg.847 or 390333.10.peg.551

101. 3-hydroxyacyl-[acyl-carrier-protein] dehydratase (n-C10:0) (3HAD100), EC 2.3.1.-, 2.3.1.85, 2.3.1.86
   (R)-3-Hydroxydecanoyl-[acyl-carrier protein] => H2O + trans-Dec-2-enoyl-[acyl-carrier protein]  (cytosol)
   Genes: 390333.10.peg.850 or 390333.10.peg.1591

102. enoyl-[acyl-carrier-protein] reductase (NADH) (n-C10:0) (EAR100x), EC 2.3.1.-
   H+ + NADH + trans-Dec-2-enoyl-[acyl-carrier protein] => Decanoyl-ACP (n-C10:0ACP) + NAD+  (cytosol)
   Genes: 390333.10.peg.854

103. 3-oxoacyl-[acyl-carrier-protein] synthase (n-C12:0) (3OAS120), EC 2.3.1.86
   Decanoyl-ACP (n-C10:0ACP) + H+ + Malonyl-[acyl-carrier protein] => 3-Oxododecanoyl-[acyl-carrier protein] + acyl carrier protein + CO2  (cytosol)
   Genes: 390333.10.peg.844 and 390333.10.peg.848

104. 3-oxoacyl-[acyl-carrier-protein] reductase (n-C12:0) (3OAR120), EC 1.1.1.100, 2.3.1.-, 2.3.1.85
   3-Oxododecanoyl-[acyl-carrier protein] + H+ + NADPH <=> (R)-3-Hydroxydodecanoyl-[acyl-carrier protein] + NADP+  (cytosol)
   Genes: 390333.10.peg.847 or 390333.10.peg.551

105. 3-hydroxyacyl-[acyl-carrier-protein] dehydratase (n-C12:0) (3HAD120), EC 2.3.1.-, 2.3.1.85, 2.3.1.86
   (R)-3-Hydroxydodecanoyl-[acyl-carrier protein] => H2O + trans-Dodec-2-enoyl-[acyl-carrier protein]  (cytosol)
   Genes: 390333.10.peg.850 or 390333.10.peg.1591

106. enoyl-[acyl-carrier-protein] reductase (NADH) (n-C12:0) (EAR120x), EC 2.3.1.-
   H+ + NADH + trans-Dodec-2-enoyl-[acyl-carrier protein] => Dodecanoyl-ACP (n-C12:0ACP) + NAD+  (cytosol)
   Genes: 390333.10.peg.854